# Cardiolipin Biosynthesis CL(18:0/20:3(11Z,14Z,17Z)/14:0/18:4(6Z,9Z,12Z,15Z)) (SMP0290653)

Organism: Mus musculus
Category: Metabolite Pathway / Metabolic

## Summary
Cardiolipin (CL) is an important component of the inner mitochondrial membrane where it constitutes about 20% of the total lipid composition. It is essential for the optimal function of numerous enzymes that are involved in mitochondrial energy metabolism (Wikipedia). Cardiolipin biosynthesis occurs mainly in the mitochondria, but there also exists an alternative synthesis route for CDP-diacylglycerol that takes place in the endoplasmic reticulum. This second route may supplement this pathway. All membrane-localized enzymes are coloured dark green in the image. First, dihydroxyacetone phosphate (or glycerone phosphate) from glycolysis is used by the cytosolic enzyme glycerol-3-phosphate dehydrogenase [NAD(+)] to synthesize sn-glycerol 3-phosphate. Second, the mitochondrial outer membrane enzyme glycerol-3-phosphate acyltransferase esterifies an acyl-group to the sn-1 position of sn-glycerol 3-phosphate to form 1-acyl-sn-glycerol 3-phosphate (lysophosphatidic acid or LPA). Third, the enzyme 1-acyl-sn-glycerol-3-phosphate acyltransferase converts LPA into phosphatidic acid (PA or 1,2-diacyl-sn-glycerol 3-phosphate) by esterifying an acyl-group to the sn-2 position of the glycerol backbone. PA is then transferred to the inner mitochondrial membrane to continue cardiolipin synthesis. Fourth, magnesium-dependent phosphatidate cytidylyltransferase catalyzes the conversion of PA into CDP-diacylglycerol. Fifth, CDP-diacylglycerol--glycerol-3-phosphate 3-phosphatidyltransferase synthesizes phosphatidylglycerophosphate (PGP). Sixth, phosphatidylglycerophosphatase and protein-tyrosine phosphatase dephosphorylates PGP to form phosphatidylglycerol (PG). Last, cardiolipin synthase catalyzes the synthesis of cardiolipin by transferring a phosphatidyl group from a second CDP-diacylglycerol to PG. It requires a divalent metal cation cofactor.

## Reactions among these elements
1. Dihydroxyacetone phosphate + NADH => Glycerol 3-phosphate + NAD; enzyme: Glycerol-3-phosphate dehydrogenase [NAD(+)], cytoplasmic (Gpd1)

## Proteins
Glycerol-3-phosphate dehydrogenase [NAD(+)], cytoplasmic (Gpd1, P13707); Glycerol-3-phosphate dehydrogenase [NAD(+)], cytoplasmic (Gpd1, Q5DTS5); 1-Acyl-sn-glycerol-3-phosphate acyltransferase epsilon (Agpat5, Q9D1E8); 1-acyl-sn-glycerol-3-phosphate acyltransferase epsilon (Agpat5, Q8CGN6); Phosphatidate cytidylyltransferase 2 (Cds2, Q99L43); Phosphatidate cytidylyltransferase 2 (Cds2, Q6NSU1); CDP-diacylglycerol--glycerol-3-phosphate 3-phosphatidyltransferase, mitochondrial (Pgs1, Q8BHF7); CDP-diacylglycerol--glycerol-3-phosphate 3-phosphatidyltransferase, mitochondrial (Pgs1, Q8R4R7); Phosphatidylglycerophosphatase and protein-tyrosine phosphatase 1 (Ptpmt1, Q66GT5); Phosphatidylglycerophosphatase and protein-tyrosine phosphatase 1 (Ptpmt1, Q9D622); Glycerol-3-phosphate acyltransferase; Cardiolipin synthase

## Genes in the diagram
Gpam, Crls1

## Metabolites
Coenzyme A; Cytidine monophosphate; Cytidine triphosphate; Dihydroxyacetone phosphate; Eicosatrienoyl-CoA; Glycerol 3-phosphate; Heptadecanoyl-CoA; Hydrogen Ion; LysoPA(18:0/0:0); NAD; NADH; PG(16:0/16:0); Phosphate; Pyrophosphate; Water

## References
PMID 3027100, PMID 3755721, PMID 3015943, PMID 1721057, PMID 16682971, PMID 16141072